# Sulfur metabolism - Mycobacteroides abscessus subsp. bolletii 50594
KEGG pathway mabb00920
Organism: Mycobacteroides abscessus subsp. bolletii 50594 (Prokaryotes > Bacteria > Actinomycetota > Mycobacteroides)
Projected from a reference pathway through KEGG orthologs, so not all of it need apply to this organism.
Class: Metabolism > Energy metabolism

Assimilatory sulfate reduction, sulfate => H2S (module M00176, complete in this genome)
1) Sulfate <=> Adenylyl sulfate. ATP + Sulfate <=> Diphosphate + Adenylyl sulfate (R00529, EC 2.7.7.4). Catalysed by bifunctional enzyme CysN/CysC: MASS_1640, MASS_4181; sulfate adenylyltransferase subunit 1: MASS_1752; sulfate adenylyltransferase subunit 2: MASS_1641, MASS_1753, MASS_4180.
2) Adenylyl sulfate => 3'-Phosphoadenylyl sulfate. ATP + Adenylyl sulfate <=> ADP + 3'-Phosphoadenylyl sulfate (R00509, EC 2.7.1.25). Catalysed by bifunctional enzyme CysN/CysC: MASS_1640, MASS_4181.
3) 3'-Phosphoadenylyl sulfate => Sulfite. Thioredoxin + 3'-Phosphoadenylyl sulfate <=> Thioredoxin disulfide + Sulfite + Adenosine 3',5'-bisphosphate (R02021, EC 1.8.4.8). Catalysed by phosphoadenosine phosphosulfate reductase: MASS_1754.
4) Sulfite <=> Hydrogen sulfide. Hydrogen sulfide + 3 NADP+ + 3 H2O <=> Sulfite + 3 NADPH + 3 H+ (R00858, EC 1.8.1.2). Catalysed by sulfite reductase (NADPH) flavoprotein alpha-component: MASS_2359, MASS_2406, MASS_2413. Alternatively: Hydrogen sulfide + 6 Oxidized ferredoxin + 3 H2O <=> Sulfite + 6 Reduced ferredoxin + 6 H+ (R00859, EC 1.8.7.1). Catalysed by sulfite reductase (ferredoxin): MASS_1755.

Further reactions
* Thiosulfate => Tetrathionate. 2 Thiosulfate + Decylubiquinone <=> Tetrathionate + Decylubiquinol (R07177, EC 1.8.5.2). Catalysed by thiosulfate dehydrogenase (quinone): MASS_4782.
* 3'-Phosphoadenylyl sulfate => Adenylyl sulfate. 3'-Phosphoadenylyl sulfate + H2O <=> Adenylyl sulfate + Orthophosphate (R00508, EC 3.1.3.7). Catalysed by 3'(2'), 5'-bisphosphate nucleotidase: MASS_2038; bifunctional oligoribonuclease and PAP phosphatase NrnA: MASS_3069.
* O-Succinyl-L-homoserine + Hydrogen sulfide => Succinate + L-Homocysteine. O-Succinyl-L-homoserine + Hydrogen sulfide <=> L-Homocysteine + Succinate (R01288, EC 2.5.1.48, 2.5.1.-). Catalysed by cystathionine gamma-synthase: MASS_1195; O-succinylhomoserine sulfhydrylase: MASS_4278.
* Hydrogen sulfide => Polysulfide. n Hydrogen sulfide + n Quinone <=> Polysulfide + n Hydroquinone (R10152, EC 1.8.5.4). Catalysed by sulfide:quinone oxidoreductase: MASS_4785.
* Thiosulfate => Sulfite. Thiosulfate + Cyanide ion <=> Sulfite + Thiocyanate (R01931, EC 2.8.1.1). Catalysed by thiosulfate/3-mercaptopyruvate sulfurtransferase: MASS_0073, MASS_0709, MASS_3652.
* L-Homoserine => O-Succinyl-L-homoserine. Succinyl-CoA + L-Homoserine <=> CoA + O-Succinyl-L-homoserine (R01777, EC 2.3.1.46). Catalysed by homoserine O-acetyltransferase/O-succinyltransferase: metX (MASS_3701).
* Alkanesulfonate => Sulfite. Alkanesulfonate + Reduced FMN + Oxygen <=> Aldehyde + FMN + Sulfite + H2O (R07210, EC 1.14.14.5). Catalysed by alkanesulfonate monooxygenase: MASS_2149.
* Dimethyl sulfone => Methanesulfonic acid. Dimethyl sulfone + 2 Reduced FMN + 2 Oxygen <=> Methanesulfonic acid + Formaldehyde + 2 FMN + 2 H2O (R10203, EC 1.14.14.35). Catalysed by dimethylsulfone monooxygenase: MASS_1052.
* Methanesulfonic acid => Sulfite. Methanesulfonic acid + Reduced FMN + Oxygen <=> FMN + Sulfite + H2O + Formaldehyde (R10206, EC 1.14.14.34, 1.14.14.5). Catalysed by alkanesulfonate monooxygenase: MASS_2149.

Other genes on the map
* MASS_1746: sulfate ABC transporter, sulfate-binding protein SubI [K23163]
* MASS_4483: sulfate/thiosulfate ABC transporter substrate binding protein [K23163]
* MASS_1747: sulfate ABC transporter, permease protein CysT [K02046]
* MASS_1748: sulfate ABC transporter, permease protein CysW [K02047]
* MASS_1749: sulfate ABC transporter ATP-binding protein SysA [K02045; EC 7.3.2.3]
* MASS_2104: putative taurine ABC transporter substrate-binding protein [K15551]
* MASS_2103: putative taurine ABC transporter permease protein [K15552]
* MASS_2105: taurine import ATP-binding protein TauB [K10831; EC 7.6.2.7]
* MASS_2148: sulfonate ABC transporter periplasmic sulfonate-binding protein SsuA [K15553]
* MASS_2171: putative ABC transporter substrate-binding protein [K15553]
* MASS_2146: aliphatic sulfonates transport permease protein ssuC [K15554]
* MASS_2172: putative nitrate ABC transporter permease [K15554]
* MASS_2147: aliphatic sulfonates transporter ATP-binding protein SsuB [K15555; EC 7.6.2.14]
* MASS_2173: ATP-binding component of ABC superfamily, alkanesulfonate transporter subunit [K15555; EC 7.6.2.14]

Modules complete in this genome
* Assimilatory sulfate reduction, sulfate => H2S (M00176)
